AGORA2 Clostridioides difficile CIP 107932: Benzoate degradation
Organism: Clostridioides difficile CIP 107932
5 reactions and 4 genes.

1. 4-Carboxy-2-hydroxymuconate semialdehyde Hydrolase
   4-Carboxy-2-hydroxymuconate semialdehyde + H2O ⇌ 4-Carboxy-2-oxo-4-pentenoate + Formate + H+  (cytosol)
   Genes: EAA_RS0217050

2. 4-hydroxy-3-polyprenylbenzoate carboxy-lyase
   2-Polyprenylphenol + CO2 ⇌ 4-Hydroxy-3-polyprenylbenzoate + H+  (cytosol)
   Genes: WP_009893631.1

3. muconate cycloisomerase, EC 5.5.1.1
   cis,cis-Muconate + H+ ⇌ mucolactone  (cytosol)
   Genes: EAA_RS0206685

4. 4-Oxalocrotonate decarboxylase
   H2O + H+ + 4-Oxalocrotonate ⇌ 4-Hydroxy-2-oxopentanoate + CO2  (cytosol)
   Genes: WP_009893631.1

5. 3-oxoadipate enol-lactone hydrolase, EC 3.1.1.24
   5-Oxo-4,5-dihydrofuran-2-acetate + H2O → 3-Oxoadipate + H+  (cytosol)
   Genes: EAA_RS0203200

Genes: EAA_RS0217050, WP_009893631.1, EAA_RS0206685, EAA_RS0203200